One subsystem of Escherichia coli (SysBioChalmers/MESBcourse), a genome-scale metabolic model of Escherichia coli: 56 reactions and 43 genes.

1. core oligosaccharide lipid A transport via ABC system (periplasm)
   ATP [cytoplasm] + core oligosaccharide lipid A [cytoplasm] + H2O [cytoplasm] => ADP [cytoplasm] + core oligosaccharide lipid A [periplasm] + H+ [cytoplasm] + Phosphate [cytoplasm]
   Genes: ECD_00918

2. Lipid A core kinase (periplasm)
   core oligosaccharide lipid A + Undecaprenyl diphosphate => core oligosaccharide lipid A diphosphate + Undecaprenyl phosphate  (periplasm)
   Genes: ECD_02104

3. core oligosaccharide lipid A diphosphate transport via ABC system (periplasm to extracellular)
   ATP [cytoplasm] + core oligosaccharide lipid A diphosphate [periplasm] + H2O [cytoplasm] => ADP [cytoplasm] + core oligosaccharide lipid A diphosphate [extracellular] + H+ [cytoplasm] + Phosphate [cytoplasm]
   Genes: ECD_03065 and ECD_03066 and ECD_03064 and ECD_04127 and ECD_04128

4. undecaprenyl phosphate transport (cytoplasm to periplasm)
   Undecaprenyl phosphate [periplasm] => Undecaprenyl phosphate [cytoplasm]

5. undecaprenyl phosphate-L-Ara4FN transferase
   Undecaprenyl phosphate + uridine 5''-diphospho-{beta}-4-deoxy-4-formamido-L-arabinose => undecaprenyl phosphate-4-amino-4-formyl-L-arabinose + UDP  (cytoplasm)
   Genes: ECD_02180

6. undecaprenyl phosphate-L-Ara4FN formylase
   H2O + undecaprenyl phosphate-4-amino-4-formyl-L-arabinose => Formate + undecaprenyl phosphate-4-amino-4-deoxy-L-arabinose  (cytoplasm)
   Genes: ECD_02182

7. transport (cytoplasm to periplasm)
   undecaprenyl phosphate-4-amino-4-deoxy-L-arabinose [cytoplasm] => undecaprenyl phosphate-4-amino-4-deoxy-L-arabinose [periplasm]
   Genes: ECD_02184 and ECD_02185

8. 4-amino-4-deoxy-L-arabinotransferase (LPS lipid A modification, periplasmic face of membrane))
   core oligosaccharide lipid A + undecaprenyl phosphate-4-amino-4-deoxy-L-arabinose => 4-Amino-4-deoxy-L-arabinose modified core oligosaccharide lipid A + Undecaprenyl phosphate  (periplasm)
   Genes: ECD_02183

9. arabinose modified core oligosaccharide lipid A transport via ABC system (periplasm to extracellular)
   4-Amino-4-deoxy-L-arabinose modified core oligosaccharide lipid A [periplasm] + ATP [cytoplasm] + H2O [cytoplasm] => 4-Amino-4-deoxy-L-arabinose modified core oligosaccharide lipid A [extracellular] + ADP [cytoplasm] + H+ [cytoplasm] + Phosphate [cytoplasm]
   Genes: ECD_03065 and ECD_03066 and ECD_03064 and ECD_04127 and ECD_04128

10. core oligosaccharide lipid A transport via ABC system (periplasm to extracellular)
   ATP [cytoplasm] + core oligosaccharide lipid A [periplasm] + H2O [cytoplasm] => ADP [cytoplasm] + core oligosaccharide lipid A [extracellular] + H+ [cytoplasm] + Phosphate [cytoplasm]
   Genes: ECD_03065 and ECD_03066 and ECD_03064 and ECD_04127 and ECD_04128

11. core oligosaccharide lipid A:hexadecanoate transferase (n-C16:0) (extracellular membrane)
   core oligosaccharide lipid A + H+ + Hexadecanoate (n-C16:0) => H2O + hepta-acylated core oligosaccharide lipid A (E. coli)  (extracellular)
   Genes: ECD_00592

12. enterobacterial common antigen (x4) core oligosaccharide lipid A transport via ABC system (periplasm to extracellular)
   ATP [cytoplasm] + (enterobacterial common antigen)x4 core oligosaccharide lipid A [periplasm] + H2O [cytoplasm] => ADP [cytoplasm] + (enterobacterial common antigen)x4 core oligosaccharide lipid A [extracellular] + H+ [cytoplasm] + Phosphate [cytoplasm]
   Genes: ECD_03065 and ECD_03066 and ECD_03064 and ECD_04127 and ECD_04128

13. enterobacterial common antigen transferase (flippase, cytoplasm to periplasm)
   Undecaprenyl-diphospho N-acetylglucosamine-N-acetylmannosaminuronate-N-acetamido-4,6-dideoxy-D-galactose [cytoplasm] => Undecaprenyl-diphospho N-acetylglucosamine-N-acetylmannosaminuronate-N-acetamido-4,6-dideoxy-D-galactose [periplasm]
   Genes: ECD_03670

14. enterobacterial common antigen polymerase (periplasm)
   2 Undecaprenyl-diphospho N-acetylglucosamine-N-acetylmannosaminuronate-N-acetamido-4,6-dideoxy-D-galactose => (enterobacterial common antigen)x2 undecaprenyl-diphosphate + H+ + Undecaprenyl diphosphate  (periplasm)
   Genes: ECD_03672 and ECD_03663

15. enterobacterial common antigen polymerase (periplasm)
   (enterobacterial common antigen)x2 undecaprenyl-diphosphate + Undecaprenyl-diphospho N-acetylglucosamine-N-acetylmannosaminuronate-N-acetamido-4,6-dideoxy-D-galactose => (enterobacterial common antigen)x3 undecaprenyl-diphosphate + H+ + Undecaprenyl diphosphate  (periplasm)
   Genes: ECD_03672 and ECD_03663

16. enterobacterial common antigen polymerase (periplasm)
   (enterobacterial common antigen)x3 undecaprenyl-diphosphate + Undecaprenyl-diphospho N-acetylglucosamine-N-acetylmannosaminuronate-N-acetamido-4,6-dideoxy-D-galactose => (enterobacterial common antigen)x4 undecaprenyl-diphosphate + H+ + Undecaprenyl diphosphate  (periplasm)
   Genes: ECD_03672 and ECD_03663

17. glucosyltransferase I (LPS core synthesis)
   inner core oligosaccharide lipid A (E coli) + UDPglucose => glucosyl-inner core oligosaccharide lipid A + H+ + UDP  (cytoplasm)
   Genes: ECD_03488

18. KDO(2)-lipid IV A transport via ABC system (periplasm to extracellular)
   ATP [cytoplasm] + H2O [cytoplasm] + KDO(2)-lipid IV(A) [periplasm] => ADP [cytoplasm] + H+ [cytoplasm] + KDO(2)-lipid IV(A) [extracellular] + Phosphate [cytoplasm]
   Genes: ECD_03065 and ECD_03066 and ECD_03064 and ECD_04127 and ECD_04128

19. 3-deoxy -D-manno-octulosonic -acid 8-phosphate synthase, EC 2.5.1.55
   D-Arabinose 5-phosphate + H2O + Phosphoenolpyruvate => 3-Deoxy-D-manno-octulosonate 8-phosphate + Phosphate  (cytoplasm)
   Genes: ECD_01190

20. 3-deoxy-manno-octulosonate-8-phosphatase, EC 3.1.3.45
   H2O + 3-Deoxy-D-manno-octulosonate 8-phosphate => 3-Deoxy-D-manno-2-octulosonate + Phosphate  (cytoplasm)
   Genes: ECD_03063

21. 3-deoxy-manno-octulosonate cytidylyltransferase, EC 2.7.7.38
   CTP + 3-Deoxy-D-manno-2-octulosonate => CMP-3-deoxy-D-manno-octulosonate + Diphosphate  (cytoplasm)
   Genes: ECD_00922

22. 3-deoxy-D-manno-octulosonic acid transferase, EC 2.4.99.12
   CMP-3-deoxy-D-manno-octulosonate + 2,3,2'3'-Tetrakis(beta-hydroxymyristoyl)-D-glucosaminyl-1,6-beta-D-glucosamine 1,4'-bisphosphate => CMP + H+ + KDO-lipid IV(A)  (cytoplasm)
   Genes: ECD_03490

23. 3-deoxy-D-manno-octulosonic acid transferase, EC 2.4.99.13
   CMP-3-deoxy-D-manno-octulosonate + KDO-lipid IV(A) => CMP + H+ + KDO(2)-lipid IV(A)  (cytoplasm)
   Genes: ECD_03490

24. Endotoxin Synthesis (lauroyl transferase), EC 2.3.1.241
   Dodecanoyl-ACP (n-C12:0ACP) + KDO(2)-lipid IV(A) => acyl carrier protein + KDO(2)-lipid IV(A) with laurate  (cytoplasm)
   Genes: ECD_01050

25. UDP-N-acetylglucosamine acyltransferase, EC 2.3.1.129
   (R)-3-Hydroxytetradecanoyl-[acyl-carrier protein] + UDP-N-acetyl-D-glucosamine <=> acyl carrier protein + UDP-3-O-(3-hydroxytetradecanoyl)-N-acetylglucosamine  (cytoplasm)
   Genes: ECD_01090 and ECD_00179

26. UDP-3-O-acetylglucosamine deacetylase, EC 3.5.1.108
   H2O + UDP-3-O-(3-hydroxytetradecanoyl)-N-acetylglucosamine => Acetate + UDP-3-O-(3-hydroxytetradecanoyl)-D-glucosamine  (cytoplasm)
   Genes: ECD_00097

27. UDP-3-O-(3-hydroxymyristoyl)glucosamine acyltransferase, EC 2.3.1.191
   (R)-3-Hydroxytetradecanoyl-[acyl-carrier protein] + UDP-3-O-(3-hydroxytetradecanoyl)-D-glucosamine => acyl carrier protein + H+ + UDP-2,3-bis(3-hydroxytetradecanoyl)glucosamine  (cytoplasm)
   Genes: ECD_00177

28. Lipid A disaccaride synthase, EC 2.4.1.182
   2,3-Bis(3-hydroxytetradecanoyl)-beta-D-glucosaminyl 1-phosphate + UDP-2,3-bis(3-hydroxytetradecanoyl)glucosamine => H+ + Lipid A Disaccharide + UDP  (cytoplasm)
   Genes: ECD_00180

29. Tetraacyldisaccharide 4'kinase, EC 2.7.1.130
   ATP + Lipid A Disaccharide => ADP + H+ + 2,3,2'3'-Tetrakis(beta-hydroxymyristoyl)-D-glucosaminyl-1,6-beta-D-glucosamine 1,4'-bisphosphate  (cytoplasm)
   Genes: ECD_00919

30. UDP-sugar hydrolase, EC 3.6.1.54
   H2O + UDP-2,3-bis(3-hydroxytetradecanoyl)glucosamine => 2 H+ + 2,3-Bis(3-hydroxytetradecanoyl)-beta-D-glucosaminyl 1-phosphate + UMP  (cytoplasm)
   Genes: ECD_00474

31. Endotoxin Synthesis (myristoyl transferase), EC 2.3.1.243
   KDO(2)-lipid IV(A) with laurate + Myristoyl-ACP (n-C14:0ACP) => acyl carrier protein + KDO(2)-lipid (A)  (cytoplasm)
   Genes: ECD_01826

32. heptosyltransferase I (LPS core synthesis), EC 2.4
   ADP-L-glycero-D-manno-heptose + KDO(2)-lipid (A) => ADP + H+ + heptosyl-kdo2-lipidA  (cytoplasm)
   Genes: ECD_03478

33. heptosyltransferase II (LPS core synthesis), EC 2
   ADP-L-glycero-D-manno-heptose + heptosyl-kdo2-lipidA => ADP + H+ + heptosyl-heptosyl-kdo2-lipidA  (cytoplasm)
   Genes: ECD_03477

34. LPS heptose kinase I (LPS core synthesis)
   ATP + heptosyl-heptosyl-kdo2-lipidA => ADP + H+ + phospho-heptosyl-heptosyl-kdo2-lipidA  (cytoplasm)
   Genes: ECD_03487

35. heptosyltransferase III (LPS core synthesis)
   ADP-L-glycero-D-manno-heptose + phospho-heptosyl-heptosyl-kdo2-lipidA => ADP + H+ + heptosyl-phospho-heptosyl-heptosyl-kdo2-lipidA  (cytoplasm)
   Genes: ECD_03489

36. lipid A transport via ABC system (periplasm)
   ATP [cytoplasm] + H2O [cytoplasm] + KDO(2)-lipid (A) [cytoplasm] => ADP [cytoplasm] + H+ [cytoplasm] + KDO(2)-lipid (A) [periplasm] + Phosphate [cytoplasm]
   Genes: ECD_00918

37. lipid A transport via ABC system (periplasm to extracellular)
   ATP [cytoplasm] + H2O [cytoplasm] + KDO(2)-lipid (A) [periplasm] => ADP [cytoplasm] + H+ [cytoplasm] + KDO(2)-lipid (A) [extracellular] + Phosphate [cytoplasm]
   Genes: ECD_03065 and ECD_03066 and ECD_03064 and ECD_04127 and ECD_04128

38. Lipid A:hexadecanoate transferase (n-C16:0) (extracellular membrane)
   H+ + Hexadecanoate (n-C16:0) + KDO(2)-lipid (A) => H2O + hepta-acylated KDO(2)-lipid (A)  (extracellular)
   Genes: ECD_00592

39. phosphoethanolamine transferase (c-C16:1)
   KDO(2)-lipid (A) + phosphatidylethanolamine (dihexadec-9enoyl, n-C16:1) => 1,2-Diacyl-sn-glycerol (dihexadec-9-enoyl, n-C16:1) + phosphoethanolamine KDO(2)-lipid (A)  (periplasm)
   Genes: ECD_03396

40. phosphoethanolamine lipid A transport via ABC system (periplasm to extracellular)
   ATP [cytoplasm] + phosphoethanolamine KDO(2)-lipid (A) [periplasm] + H2O [cytoplasm] => ADP [cytoplasm] + phosphoethanolamine KDO(2)-lipid (A) [extracellular] + H+ [cytoplasm] + Phosphate [cytoplasm]
   Genes: ECD_03065 and ECD_03066 and ECD_03064 and ECD_04127 and ECD_04128

41. phosphoethanolamine transferase (c-C16:1)
   KDO(2)-lipid (A) + phosphatidylethanolamine (dioctadec-11-enoyl, n-C18:1) => 1,2-Diacyl-sn-glycerol (dioctadec-11-enoyl, n-C18:1) + phosphoethanolamine KDO(2)-lipid (A)  (periplasm)
   Genes: ECD_03396

42. Endotoxin Synthesis (palmitoleoyl ACP)
   cis-hexadec-9-enoyl-[acyl-carrier protein] (n-C16:1) + KDO(2)-lipid IV(A) => acyl carrier protein + KDO(2)-lipid IV(A) with palmitoleoyl  (cytoplasm)
   Genes: ECD_02288

43. Endotoxin Synthesis (myristoyl transferase)
   KDO(2)-lipid IV(A) with palmitoleoyl + Myristoyl-ACP (n-C14:0ACP) => acyl carrier protein + cold adapted KDO(2)-lipid (A)  (cytoplasm)
   Genes: ECD_01826

44. lipid (cold) A transport via ABC system (periplasm)
   ATP [cytoplasm] + H2O [cytoplasm] + cold adapted KDO(2)-lipid (A) [cytoplasm] => ADP [cytoplasm] + H+ [cytoplasm] + cold adapted KDO(2)-lipid (A) [periplasm] + Phosphate [cytoplasm]
   Genes: ECD_00918

45. cold lipid A transport via ABC system (periplasm to extracellular)
   ATP [cytoplasm] + H2O [cytoplasm] + cold adapted KDO(2)-lipid (A) [periplasm] => ADP [cytoplasm] + H+ [cytoplasm] + cold adapted KDO(2)-lipid (A) [extracellular] + Phosphate [cytoplasm]
   Genes: ECD_03065 and ECD_03066 and ECD_03064 and ECD_04127 and ECD_04128

46. O16 antigen (x4) core oligosaccharide lipid A transport via ABC system (periplasm to extracellular)
   ATP [cytoplasm] + H2O [cytoplasm] + (O16 antigen)x4 core oligosaccharide lipid A [periplasm] => ADP [cytoplasm] + H+ [cytoplasm] + (O16 antigen)x4 core oligosaccharide lipid A [extracellular] + Phosphate [cytoplasm]
   Genes: ECD_03065 and ECD_03066 and ECD_03064 and ECD_04127 and ECD_04128

47. rhamanosyl-N-acetylglucosamyl-undecaprenyl diphosphate O-acetyltransferase (LPS O16 antigen biosynthesis)
   Acetyl-CoA + rhamanosyl-N-acetylglucosamyl-undecaprenyl diphosphate => O-acetyl-rhamanosyl-N-acetylglucosamyl-undecaprenyl diphosphate + CoA  (cytoplasm)
   Genes: wbbJ

48. glucosyltransferase II (LPS O16 antigen biosynthesis)
   galactofuranosyl-glucosyl-O-acetyl-rhamanosyl-N-acetylglucosamyl-undecaprenyl diphosphate + UDPglucose => H+ + O16 antigen undecaprenyl diphosphate + UDP  (cytoplasm)

49. sedoheptulose 7-phosphate isomerase, EC 5.3.1.28
   Sedoheptulose 7-phosphate => D-Glycero-D-manno-heptose 7-phosphate  (cytoplasm)
   Genes: ECD_00217

50. D-glycero-D-manno-heptose 7-phosphate kinase
   ATP + D-Glycero-D-manno-heptose 7-phosphate => ADP + D-Glycero-D-manno-heptose 1,7-bisphosphate + H+  (cytoplasm)
   Genes: ECD_02922

51. D-glycero-D-manno-heptose 1,7-bisphosphate phosphatase
   D-Glycero-D-manno-heptose 1,7-bisphosphate + H2O => D-Glycero-D-manno-heptose 1-phosphate + Phosphate  (cytoplasm)
   Genes: ECD_00199

52. D-glycero-D-manno-hepose 1-phosphate adenyltransferase, EC 2.7.7.70
   ATP + D-Glycero-D-manno-heptose 1-phosphate + H+ => ADP-D-glycero-D-manno-heptose + Diphosphate  (cytoplasm)
   Genes: ECD_02922

53. ADP-D-glycero-D-manno-heptose epimerase, EC 5.1.3.20
   ADP-D-glycero-D-manno-heptose => ADP-L-glycero-D-manno-heptose  (cytoplasm)
   Genes: ECD_03476

54. UDP-glucuronate C-4'' decarboxylase, EC 1.1.1.305
   NAD+ + UDP-D-glucuronate => CO2 + NADH + UDP-4-keto-pyranose  (cytoplasm)
   Genes: ECD_02181

55. UDP-4''-ketopentose:UDP-4-amino-4-deoxy-L-arabinose aminotransferase, EC 2.6.1.87
   L-Glutamate + UDP-4-keto-pyranose <=> 2-Oxoglutarate + uridine 5''-diphospho-{beta}-4-deoxy-4-amino-L-arabinose  (cytoplasm)
   Genes: ECD_02179

56. UDP-L-Ara4N formyltransferase, EC 2.1.2.13
   10-Formyltetrahydrofolate + uridine 5''-diphospho-{beta}-4-deoxy-4-amino-L-arabinose => H+ + 5,6,7,8-Tetrahydrofolate + uridine 5''-diphospho-{beta}-4-deoxy-4-formamido-L-arabinose  (cytoplasm)
   Genes: ECD_02181

Subsystem: Lipopolysaccharide Biosynthesis / Recycling